777.26 (emmamglass/Bacterial_Pathogens_GENRE_Database): Pentose and glucuronate interconversions
Organism: Coxiella burnetii
5 reactions and 6 genes.
The model file names no subsystems; reactions are grouped by the subsystem or pathway that their identifiers have in BiGG, VMH, KEGG or MetaCyc, so a group may be only a fragment of its pathway.
Identifiers like cbs:COXBURSA331_A0454 are KEGG genes, often of other species, which seem to stand in for this genome's matching genes.

1. D-xylose aldose-ketose-isomerase (rxn38835_c), EC 5.3.1.5
   alpha-D-Xylose <=> D-Lyxulose  (cytosol)
   Genes: cbs:COXBURSA331_A0454

2. Xylulokinase (rxn32122_c), EC 2.7.1.17
   ATP + D-Lyxulose <=> ADP + H+ + D-Xylulose5-phosphate  (cytosol)
   Genes: cbu:CBU_0346 or cbc:CbuK_0542

3. D-xylose:NAD+ 1-oxidoreductase (rxn15186_c), EC 1.1.1.121
   beta-D-Xylose + NAD <=> D-Xylonolactone + NADH + H+  (cytosol)
   Genes: mpc:Mar181_3206

4. D-mannonate hydro-lyase (rxn03885_c), EC 4.2.1.8
   D-Mannonate => H2O + 2-keto-3-deoxygluconate  (cytosol)
   Genes: cbu:CBU_1275

5. GALU (rxn38117_c), EC 2.7.7.9
   UTP + Glucose-1-phosphate <=> PPi + UDP-glucose  (cytosol)
   Genes: cbu:CBU_0849